Purine catabolism in Eggerthella lenta
Subsystem of Eggerthella lenta DSM 11767 (maitevs/proyecto_redes), a genome-scale metabolic model of Eggerthella lenta. It holds 4 reactions and 12 genes.
The model file names no subsystems; reactions are grouped by the subsystem or pathway that their identifiers have in BiGG, VMH, KEGG or MetaCyc, so a group may be only a fragment of its pathway.

1. 5aizc decarboxylase
   5-amino-1-(5-phospho-D-ribosyl)imidazole-4-carboxylate + H+ -> 5-amino-1-(5-phospho-D-ribosyl)imidazole + CO2  (cytosol)
   Genes: ((Eggerthella_lenta_DSM11767_CDS_273 or Eggerthella_lenta_DSM11767_CDS_273_CDS) and unknown gene) or Eggerthella_lenta_DSM11767_CDS_273 or Eggerthella_lenta_DSM11767_CDS_273_CDS

2. Ureidoglycine aminohydrolase
   H2O + Ureidoglycine <-> Ammonium + (S)-Ureidoglycolate  (cytosol)
   Genes: Eggerthella_lenta_DSM11767_CDS_3089_CDS or Eggerthella_lenta_DSM11767_CDS_3431_CDS or Eggerthella_lenta_DSM11767_CDS_2899_CDS or Eggerthella_lenta_DSM11767_CDS_3431 or Eggerthella_lenta_DSM11767_CDS_2899 or Eggerthella_lenta_DSM11767_CDS_3089 or Eggerthella_lenta_DSM11767_CDS_1525 or Eggerthella_lenta_DSM11767_CDS_1525_CDS

3. 5-Hydroxyisourate amidohydrolase
   5-Hydroxyisourate + H2O <-> 5-Hydroxy-2-oxo-4-ureido-2,5-dihydro-1H-imidazole-5-carboxylate + H+  (cytosol)
   Genes: Eggerthella_lenta_DSM11767_CDS_1327 or Eggerthella_lenta_DSM11767_CDS_1327_CDS

4. 5-Ureido-4-imidazole carboxylate hydrolase
   5-Ureido-4-imidazole carboxylate + H2O + 2 H+ <-> 4-Amino-5-imidazolecarboxylic acid + CO2 + Ammonium  (cytosol)
   Genes: Eggerthella_lenta_DSM11767_CDS_3089_CDS or Eggerthella_lenta_DSM11767_CDS_1525_CDS or Eggerthella_lenta_DSM11767_CDS_3431 or Eggerthella_lenta_DSM11767_CDS_2899_CDS or Eggerthella_lenta_DSM11767_CDS_3089 or Eggerthella_lenta_DSM11767_CDS_1525 or Eggerthella_lenta_DSM11767_CDS_2899 or Eggerthella_lenta_DSM11767_CDS_3431_CDS